Fructose and mannose metabolism - Bacillus velezensis UCMB5113
KEGG pathway bamn00051
Organism: Bacillus velezensis UCMB5113 (Prokaryotes > Bacteria > Bacilli > Bacillus)
Genes are placed on KEGG's reference pathway by orthology. The organism may not use every step.
Class: Metabolism > Carbohydrate metabolism

Reactions
* D-Fructose 6-phosphate <=> D-Mannose 6-phosphate. D-Mannose 6-phosphate <=> D-Fructose 6-phosphate (R00772, EC 5.3.1.8). Catalysed by mannose-6-phosphate isomerase: manA (BASU_2362), yvyI (BASU_3209), gmuF (BASU_3500).
* D-Fructose => D-Fructose 6-phosphate. ATP + D-Fructose <=> ADP + D-Fructose 6-phosphate (R00760, EC 2.7.1.4). Catalysed by fructokinase: fruC (BASU_0604), gmuE (BASU_3499).
* D-Fructose 6-phosphate => D-Fructose 1,6-bisphosphate. ATP + D-Fructose 6-phosphate <=> ADP + D-Fructose 1,6-bisphosphate (R00756, EC 2.7.1.11). Catalysed by 6-phosphofructokinase 1: pfkA (BASU_2571).
* D-Fructose 1,6-bisphosphate => D-Fructose 6-phosphate. D-Fructose 1,6-bisphosphate + H2O <=> D-Fructose 6-phosphate + Orthophosphate (R00762, EC 3.1.3.11). Catalysed by fructose-1,6-bisphosphatase II: ywjI (BASU_3337); fructose-1,6-bisphosphatase III: fbp (BASU_3610).
* D-Fructose 1,6-bisphosphate <=> D-Glyceraldehyde 3-phosphate. D-Fructose 1,6-bisphosphate <=> Glycerone phosphate + D-Glyceraldehyde 3-phosphate (R01068, EC 4.1.2.13). Catalysed by fructose-bisphosphate aldolase, class II: fbaA (BASU_3340).
* D-Glyceraldehyde 3-phosphate <=> Glycerone phosphate (R01015, EC 5.3.1.1). Catalysed by triosephosphate isomerase (TIM): tpiA (BASU_3044).
* D-Fructose 1-phosphate <=> Glycerone phosphate + D-Glyceraldehyde (R02568, EC 4.1.2.13). Catalysed by fructose-bisphosphate aldolase, class II: fbaA.
* D-Fructose 1-phosphate => D-Fructose 1,6-bisphosphate. ATP + D-Fructose 1-phosphate <=> ADP + D-Fructose 1,6-bisphosphate (R13203, EC 2.7.1.56). Catalysed by 1-phosphofructokinase: fruK (BASU_1375).
* D-Fructose => D-Fructose 1-phosphate. Protein N(pi)-phospho-L-histidine + D-Fructose <=> Protein histidine + D-Fructose 1-phosphate (R03232, EC 2.7.1.202). Catalysed by fructose PTS system EIIBC or EIIC component: fruA (BASU_1376).
* D-Mannose => D-Mannose 6-phosphate. Protein N(pi)-phospho-L-histidine + D-Mannose <=> Protein histidine + D-Mannose 6-phosphate (R02630, EC 2.7.1.191). Catalysed by mannose PTS system EIIBCA component: manP (BASU_2363).
* 1,4-beta-D-Mannan => D-Mannose. 1,4-beta-D-Mannan + (n-1) H2O <=> n D-Mannose (R01332, EC 3.2.1.78). Catalysed by mannan endo-1,4-beta-mannosidase: gmuG (BASU_3501).
* D-Sorbitol <=> D-Fructose. D-Sorbitol + NAD+ <=> D-Fructose + NADH + H+ (R00875, EC 1.1.1.14). Catalysed by L-iditol 2-dehydrogenase: gutB (BASU_0602).
* alpha-D-Glucose <=> D-Fructose (R00878, EC 5.3.1.5). Catalysed by xylose isomerase: xylA (BASU_1694).
* D-Allose 6-phosphate <=> D-Allulose 6-phosphate (R09030, EC 5.3.1.6). Catalysed by ribose 5-phosphate isomerase B: ywlF (BASU_3320).
* D-Mannitol 1-phosphate <=> D-Fructose 6-phosphate. D-Mannitol 1-phosphate + NAD+ <=> D-Fructose 6-phosphate + NADH + H+ (R00758, EC 1.1.1.17). Catalysed by mannitol-1-phosphate 5-dehydrogenase: mtlD (BASU_0383).
* Mannitol => D-Mannitol 1-phosphate. Protein N(pi)-phospho-L-histidine + Mannitol <=> Protein histidine + D-Mannitol 1-phosphate (R02704, EC 2.7.1.197). Catalysed by mannitol PTS system EIIA component: mtlF (BASU_0382); mannitol PTS system EIICBA or EIICB component: mtlA (BASU_0381).
